Reactions with no subsystem in Escherichia coli str. K-12 substr. MG1655 (part 36 of 165)
Subsystem of Merged_Matrix_Aarash_Sampling (opencobra/cobratoolbox), a genome-scale metabolic model of Escherichia coli str. K-12 substr. MG1655. It holds 21493 reactions and 207 genes.

reaction | equation | compartment | EC | gene rule | PMID
tl_elo_b1691_12_rib1 | 5040 EF-G.GTP + 348 EF-Tu.GTP.ala1-tRNA + 144 EF-Tu.GTP.ala2-tRNA + 60 EF-Tu.GTP.arg1-tRNA + 12 EF-Tu.GTP.argU-tRNA + 48 EF-Tu.GTP.argX-tRNA + 192 EF-Tu.GTP.asn1-tRNA + 72 EF-Tu.GTP.asp1-tRNA + 84 EF-Tu.GTP.cysT-tRNA + 24 EF-Tu.GTP.gln1-tRNA + 60 EF-Tu.GTP.gln2-tRNA + 108 EF-Tu.GTP.glu1-tRNA + 324 EF-Tu.GTP.gly1-tRNA + 24 EF-Tu.GTP.glyT-tRNA + 36 EF-Tu.GTP.glyU-tRNA + 24 EF-Tu.GTP.hisR-tRNA + 456 EF-Tu.GTP.ile1-tRNA + 48 EF-Tu.GTP.ile2-tRNA + 300 EF-Tu.GTP.leu1-tRNA + 72 EF-Tu.GTP.leu2-tRNA + 84 EF-Tu.GTP.leuU-tRNA + 36 EF-Tu.GTP.leuW-tRNA + 108 EF-Tu.GTP.leuZ-tRNA + 204 EF-Tu.GTP.lys1-tRNA + 228 EF-Tu.GTP.met1-tRNA + 408 EF-Tu.GTP.phe1-tRNA + 60 EF-Tu.GTP.pro1-tRNA + 24 EF-Tu.GTP.pro2-tRNA + 72 EF-Tu.GTP.proL-tRNA + 48 EF-Tu.GTP.proM-tRNA + 36 EF-Tu.GTP.ser1-tRNA + 72 EF-Tu.GTP.ser2-tRNA + 72 EF-Tu.GTP.ser3-tRNA + 84 EF-Tu.GTP.serT-tRNA + 144 EF-Tu.GTP.serV-tRNA + 72 EF-Tu.GTP.thr1-tRNA + 48 EF-Tu.GTP.thr2-tRNA + 48 EF-Tu.GTP.thr3-tRNA + 36 EF-Tu.GTP.thrU-tRNA + 48 EF-Tu.GTP.trpT-tRNA + 252 EF-Tu.GTP.tyr1-tRNA + 216 EF-Tu.GTP.val1-tRNA + 84 EF-Tu.GTP.val2-tRNA + 120 EF-Tu.GTP.val3-tRNA + 25200 mg2 + rib_ini_b1691_12 → rib_70_elo1_b1691_12_cplx | several | - | - | -
tl_elo_b1691_12_rib2 | 5028 H2O + rib_70_elo1_b1691_12_cplx → 5028 EF-G.GDP + 5028 EF-Tu.GDP + 348 ala1_tRNA + 144 ala2_tRNA + 60 arg1_tRNA + 12 argU_tRNA + 48 argX_tRNA + 192 asn1_tRNA + 72 asp1_tRNA + 84 cysT_tRNA + 12 fmet_tRNA + 24 gln1_tRNA + 60 gln2_tRNA + 108 glu1_tRNA + 312 gly1_tRNA + 24 glyT_tRNA + 36 glyU_tRNA + 10056 H+ + 24 hisR_tRNA + 456 ile1_tRNA + 48 ile2_tRNA + 300 leu1_tRNA + 72 leu2_tRNA + 84 leuU_tRNA + 36 leuW_tRNA + 108 leuZ_tRNA + 204 lys1_tRNA + 228 met1_tRNA + 25200 mg2 + 408 phe1_tRNA + 10056 Phosphate + 60 pro1_tRNA + 24 pro2_tRNA + 72 proL_tRNA + 48 proM_tRNA + rib_70_elo2_b1691_12_cplx + 36 ser1_tRNA + 72 ser2_tRNA + 72 ser3_tRNA + 84 serT_tRNA + 144 serV_tRNA + 72 thr1_tRNA + 48 thr2_tRNA + 48 thr3_tRNA + 36 thrU_tRNA + 48 trpT_tRNA + 252 tyr1_tRNA + 216 val1_tRNA + 84 val2_tRNA + 120 val3_tRNA | several | - | - | -
tl_elo_b1691_1_rib1 | 420 EF-G.GTP + 29 EF-Tu.GTP.ala1-tRNA + 12 EF-Tu.GTP.ala2-tRNA + 5 EF-Tu.GTP.arg1-tRNA + EF-Tu.GTP.argU-tRNA + 4 EF-Tu.GTP.argX-tRNA + 16 EF-Tu.GTP.asn1-tRNA + 6 EF-Tu.GTP.asp1-tRNA + 7 EF-Tu.GTP.cysT-tRNA + 2 EF-Tu.GTP.gln1-tRNA + 5 EF-Tu.GTP.gln2-tRNA + 9 EF-Tu.GTP.glu1-tRNA + 27 EF-Tu.GTP.gly1-tRNA + 2 EF-Tu.GTP.glyT-tRNA + 3 EF-Tu.GTP.glyU-tRNA + 2 EF-Tu.GTP.hisR-tRNA + 38 EF-Tu.GTP.ile1-tRNA + 4 EF-Tu.GTP.ile2-tRNA + 25 EF-Tu.GTP.leu1-tRNA + 6 EF-Tu.GTP.leu2-tRNA + 7 EF-Tu.GTP.leuU-tRNA + 3 EF-Tu.GTP.leuW-tRNA + 9 EF-Tu.GTP.leuZ-tRNA + 17 EF-Tu.GTP.lys1-tRNA + 19 EF-Tu.GTP.met1-tRNA + 34 EF-Tu.GTP.phe1-tRNA + 5 EF-Tu.GTP.pro1-tRNA + 2 EF-Tu.GTP.pro2-tRNA + 6 EF-Tu.GTP.proL-tRNA + 4 EF-Tu.GTP.proM-tRNA + 3 EF-Tu.GTP.ser1-tRNA + 6 EF-Tu.GTP.ser2-tRNA + 6 EF-Tu.GTP.ser3-tRNA + 7 EF-Tu.GTP.serT-tRNA + 12 EF-Tu.GTP.serV-tRNA + 6 EF-Tu.GTP.thr1-tRNA + 4 EF-Tu.GTP.thr2-tRNA + 4 EF-Tu.GTP.thr3-tRNA + 3 EF-Tu.GTP.thrU-tRNA + 4 EF-Tu.GTP.trpT-tRNA + 21 EF-Tu.GTP.tyr1-tRNA + 18 EF-Tu.GTP.val1-tRNA + 7 EF-Tu.GTP.val2-tRNA + 10 EF-Tu.GTP.val3-tRNA + 2100 mg2 + rib_ini_b1691_1 → rib_70_elo1_b1691_1_cplx | several | - | - | -
tl_elo_b1691_1_rib2 | 419 H2O + rib_70_elo1_b1691_1_cplx → 419 EF-G.GDP + 419 EF-Tu.GDP + 29 ala1_tRNA + 12 ala2_tRNA + 5 arg1_tRNA + argU_tRNA + 4 argX_tRNA + 16 asn1_tRNA + 6 asp1_tRNA + 7 cysT_tRNA + fmet_tRNA + 2 gln1_tRNA + 5 gln2_tRNA + 9 glu1_tRNA + 26 gly1_tRNA + 2 glyT_tRNA + 3 glyU_tRNA + 838 H+ + 2 hisR_tRNA + 38 ile1_tRNA + 4 ile2_tRNA + 25 leu1_tRNA + 6 leu2_tRNA + 7 leuU_tRNA + 3 leuW_tRNA + 9 leuZ_tRNA + 17 lys1_tRNA + 19 met1_tRNA + 2100 mg2 + 34 phe1_tRNA + 838 Phosphate + 5 pro1_tRNA + 2 pro2_tRNA + 6 proL_tRNA + 4 proM_tRNA + rib_70_elo2_b1691_1_cplx + 3 ser1_tRNA + 6 ser2_tRNA + 6 ser3_tRNA + 7 serT_tRNA + 12 serV_tRNA + 6 thr1_tRNA + 4 thr2_tRNA + 4 thr3_tRNA + 3 thrU_tRNA + 4 trpT_tRNA + 21 tyr1_tRNA + 18 val1_tRNA + 7 val2_tRNA + 10 val3_tRNA | several | - | - | -
tl_elo_b1691_24_rib1 | 10080 EF-G.GTP + 696 EF-Tu.GTP.ala1-tRNA + 288 EF-Tu.GTP.ala2-tRNA + 120 EF-Tu.GTP.arg1-tRNA + 24 EF-Tu.GTP.argU-tRNA + 96 EF-Tu.GTP.argX-tRNA + 384 EF-Tu.GTP.asn1-tRNA + 144 EF-Tu.GTP.asp1-tRNA + 168 EF-Tu.GTP.cysT-tRNA + 48 EF-Tu.GTP.gln1-tRNA + 120 EF-Tu.GTP.gln2-tRNA + 216 EF-Tu.GTP.glu1-tRNA + 648 EF-Tu.GTP.gly1-tRNA + 48 EF-Tu.GTP.glyT-tRNA + 72 EF-Tu.GTP.glyU-tRNA + 48 EF-Tu.GTP.hisR-tRNA + 912 EF-Tu.GTP.ile1-tRNA + 96 EF-Tu.GTP.ile2-tRNA + 600 EF-Tu.GTP.leu1-tRNA + 144 EF-Tu.GTP.leu2-tRNA + 168 EF-Tu.GTP.leuU-tRNA + 72 EF-Tu.GTP.leuW-tRNA + 216 EF-Tu.GTP.leuZ-tRNA + 408 EF-Tu.GTP.lys1-tRNA + 456 EF-Tu.GTP.met1-tRNA + 816 EF-Tu.GTP.phe1-tRNA + 120 EF-Tu.GTP.pro1-tRNA + 48 EF-Tu.GTP.pro2-tRNA + 144 EF-Tu.GTP.proL-tRNA + 96 EF-Tu.GTP.proM-tRNA + 72 EF-Tu.GTP.ser1-tRNA + 144 EF-Tu.GTP.ser2-tRNA + 144 EF-Tu.GTP.ser3-tRNA + 168 EF-Tu.GTP.serT-tRNA + 288 EF-Tu.GTP.serV-tRNA + 144 EF-Tu.GTP.thr1-tRNA + 96 EF-Tu.GTP.thr2-tRNA + 96 EF-Tu.GTP.thr3-tRNA + 72 EF-Tu.GTP.thrU-tRNA + 96 EF-Tu.GTP.trpT-tRNA + 504 EF-Tu.GTP.tyr1-tRNA + 432 EF-Tu.GTP.val1-tRNA + 168 EF-Tu.GTP.val2-tRNA + 240 EF-Tu.GTP.val3-tRNA + 50400 mg2 + rib_ini_b1691_24 → rib_70_elo1_b1691_24_cplx | several | - | - | -
tl_elo_b1691_24_rib2 | 10056 H2O + rib_70_elo1_b1691_24_cplx → 10056 EF-G.GDP + 10056 EF-Tu.GDP + 696 ala1_tRNA + 288 ala2_tRNA + 120 arg1_tRNA + 24 argU_tRNA + 96 argX_tRNA + 384 asn1_tRNA + 144 asp1_tRNA + 168 cysT_tRNA + 24 fmet_tRNA + 48 gln1_tRNA + 120 gln2_tRNA + 216 glu1_tRNA + 624 gly1_tRNA + 48 glyT_tRNA + 72 glyU_tRNA + 20112 H+ + 48 hisR_tRNA + 912 ile1_tRNA + 96 ile2_tRNA + 600 leu1_tRNA + 144 leu2_tRNA + 168 leuU_tRNA + 72 leuW_tRNA + 216 leuZ_tRNA + 408 lys1_tRNA + 456 met1_tRNA + 50400 mg2 + 816 phe1_tRNA + 20112 Phosphate + 120 pro1_tRNA + 48 pro2_tRNA + 144 proL_tRNA + 96 proM_tRNA + rib_70_elo2_b1691_24_cplx + 72 ser1_tRNA + 144 ser2_tRNA + 144 ser3_tRNA + 168 serT_tRNA + 288 serV_tRNA + 144 thr1_tRNA + 96 thr2_tRNA + 96 thr3_tRNA + 72 thrU_tRNA + 96 trpT_tRNA + 504 tyr1_tRNA + 432 val1_tRNA + 168 val2_tRNA + 240 val3_tRNA | several | - | - | -
tl_elo_b1692_16_rib1 | 4592 EF-G.GTP + 224 EF-Tu.GTP.ala1-tRNA + 256 EF-Tu.GTP.ala2-tRNA + 80 EF-Tu.GTP.arg1-tRNA + 32 EF-Tu.GTP.argX-tRNA + 208 EF-Tu.GTP.asn1-tRNA + 272 EF-Tu.GTP.asp1-tRNA + 64 EF-Tu.GTP.cysT-tRNA + 128 EF-Tu.GTP.gln1-tRNA + 80 EF-Tu.GTP.gln2-tRNA + 288 EF-Tu.GTP.glu1-tRNA + 272 EF-Tu.GTP.gly1-tRNA + 96 EF-Tu.GTP.glyT-tRNA + 96 EF-Tu.GTP.glyU-tRNA + 64 EF-Tu.GTP.hisR-tRNA + 224 EF-Tu.GTP.ile1-tRNA + 128 EF-Tu.GTP.leu1-tRNA + 112 EF-Tu.GTP.leu2-tRNA + 96 EF-Tu.GTP.leuU-tRNA + 160 EF-Tu.GTP.leuZ-tRNA + 304 EF-Tu.GTP.lys1-tRNA + 160 EF-Tu.GTP.met1-tRNA + 192 EF-Tu.GTP.phe1-tRNA + 48 EF-Tu.GTP.pro1-tRNA + 48 EF-Tu.GTP.pro2-tRNA + 32 EF-Tu.GTP.proL-tRNA + 32 EF-Tu.GTP.proM-tRNA + 16 EF-Tu.GTP.ser1-tRNA + 32 EF-Tu.GTP.ser3-tRNA + 32 EF-Tu.GTP.serT-tRNA + 64 EF-Tu.GTP.serV-tRNA + 112 EF-Tu.GTP.thr1-tRNA + 48 EF-Tu.GTP.thr2-tRNA + 96 EF-Tu.GTP.thr3-tRNA + 48 EF-Tu.GTP.thrU-tRNA + 32 EF-Tu.GTP.trpT-tRNA + 144 EF-Tu.GTP.tyr1-tRNA + 96 EF-Tu.GTP.val1-tRNA + 80 EF-Tu.GTP.val2-tRNA + 96 EF-Tu.GTP.val3-tRNA + 22960 mg2 + rib_ini_b1692_16 → rib_70_elo1_b1692_16_cplx | several | - | - | -
tl_elo_b1692_16_rib2 | 4576 H2O + rib_70_elo1_b1692_16_cplx → 4576 EF-G.GDP + 4576 EF-Tu.GDP + 224 ala1_tRNA + 240 ala2_tRNA + 80 arg1_tRNA + 32 argX_tRNA + 208 asn1_tRNA + 272 asp1_tRNA + 64 cysT_tRNA + 16 fmet_tRNA + 128 gln1_tRNA + 80 gln2_tRNA + 288 glu1_tRNA + 272 gly1_tRNA + 96 glyT_tRNA + 96 glyU_tRNA + 9152 H+ + 64 hisR_tRNA + 224 ile1_tRNA + 128 leu1_tRNA + 112 leu2_tRNA + 96 leuU_tRNA + 160 leuZ_tRNA + 304 lys1_tRNA + 160 met1_tRNA + 22960 mg2 + 192 phe1_tRNA + 9152 Phosphate + 48 pro1_tRNA + 48 pro2_tRNA + 32 proL_tRNA + 32 proM_tRNA + rib_70_elo2_b1692_16_cplx + 16 ser1_tRNA + 32 ser3_tRNA + 32 serT_tRNA + 64 serV_tRNA + 112 thr1_tRNA + 48 thr2_tRNA + 96 thr3_tRNA + 48 thrU_tRNA + 32 trpT_tRNA + 144 tyr1_tRNA + 96 val1_tRNA + 80 val2_tRNA + 96 val3_tRNA | several | - | - | -
tl_elo_b1692_1_rib1 | 287 EF-G.GTP + 14 EF-Tu.GTP.ala1-tRNA + 16 EF-Tu.GTP.ala2-tRNA + 5 EF-Tu.GTP.arg1-tRNA + 2 EF-Tu.GTP.argX-tRNA + 13 EF-Tu.GTP.asn1-tRNA + 17 EF-Tu.GTP.asp1-tRNA + 4 EF-Tu.GTP.cysT-tRNA + 8 EF-Tu.GTP.gln1-tRNA + 5 EF-Tu.GTP.gln2-tRNA + 18 EF-Tu.GTP.glu1-tRNA + 17 EF-Tu.GTP.gly1-tRNA + 6 EF-Tu.GTP.glyT-tRNA + 6 EF-Tu.GTP.glyU-tRNA + 4 EF-Tu.GTP.hisR-tRNA + 14 EF-Tu.GTP.ile1-tRNA + 8 EF-Tu.GTP.leu1-tRNA + 7 EF-Tu.GTP.leu2-tRNA + 6 EF-Tu.GTP.leuU-tRNA + 10 EF-Tu.GTP.leuZ-tRNA + 19 EF-Tu.GTP.lys1-tRNA + 10 EF-Tu.GTP.met1-tRNA + 12 EF-Tu.GTP.phe1-tRNA + 3 EF-Tu.GTP.pro1-tRNA + 3 EF-Tu.GTP.pro2-tRNA + 2 EF-Tu.GTP.proL-tRNA + 2 EF-Tu.GTP.proM-tRNA + EF-Tu.GTP.ser1-tRNA + 2 EF-Tu.GTP.ser3-tRNA + 2 EF-Tu.GTP.serT-tRNA + 4 EF-Tu.GTP.serV-tRNA + 7 EF-Tu.GTP.thr1-tRNA + 3 EF-Tu.GTP.thr2-tRNA + 6 EF-Tu.GTP.thr3-tRNA + 3 EF-Tu.GTP.thrU-tRNA + 2 EF-Tu.GTP.trpT-tRNA + 9 EF-Tu.GTP.tyr1-tRNA + 6 EF-Tu.GTP.val1-tRNA + 5 EF-Tu.GTP.val2-tRNA + 6 EF-Tu.GTP.val3-tRNA + 1435 mg2 + rib_ini_b1692_1 → rib_70_elo1_b1692_1_cplx | several | - | - | -
tl_elo_b1692_1_rib2 | 286 H2O + rib_70_elo1_b1692_1_cplx → 286 EF-G.GDP + 286 EF-Tu.GDP + 14 ala1_tRNA + 15 ala2_tRNA + 5 arg1_tRNA + 2 argX_tRNA + 13 asn1_tRNA + 17 asp1_tRNA + 4 cysT_tRNA + fmet_tRNA + 8 gln1_tRNA + 5 gln2_tRNA + 18 glu1_tRNA + 17 gly1_tRNA + 6 glyT_tRNA + 6 glyU_tRNA + 572 H+ + 4 hisR_tRNA + 14 ile1_tRNA + 8 leu1_tRNA + 7 leu2_tRNA + 6 leuU_tRNA + 10 leuZ_tRNA + 19 lys1_tRNA + 10 met1_tRNA + 1435 mg2 + 12 phe1_tRNA + 572 Phosphate + 3 pro1_tRNA + 3 pro2_tRNA + 2 proL_tRNA + 2 proM_tRNA + rib_70_elo2_b1692_1_cplx + ser1_tRNA + 2 ser3_tRNA + 2 serT_tRNA + 4 serV_tRNA + 7 thr1_tRNA + 3 thr2_tRNA + 6 thr3_tRNA + 3 thrU_tRNA + 2 trpT_tRNA + 9 tyr1_tRNA + 6 val1_tRNA + 5 val2_tRNA + 6 val3_tRNA | several | - | - | -
tl_elo_b1692_8_rib1 | 2296 EF-G.GTP + 112 EF-Tu.GTP.ala1-tRNA + 128 EF-Tu.GTP.ala2-tRNA + 40 EF-Tu.GTP.arg1-tRNA + 16 EF-Tu.GTP.argX-tRNA + 104 EF-Tu.GTP.asn1-tRNA + 136 EF-Tu.GTP.asp1-tRNA + 32 EF-Tu.GTP.cysT-tRNA + 64 EF-Tu.GTP.gln1-tRNA + 40 EF-Tu.GTP.gln2-tRNA + 144 EF-Tu.GTP.glu1-tRNA + 136 EF-Tu.GTP.gly1-tRNA + 48 EF-Tu.GTP.glyT-tRNA + 48 EF-Tu.GTP.glyU-tRNA + 32 EF-Tu.GTP.hisR-tRNA + 112 EF-Tu.GTP.ile1-tRNA + 64 EF-Tu.GTP.leu1-tRNA + 56 EF-Tu.GTP.leu2-tRNA + 48 EF-Tu.GTP.leuU-tRNA + 80 EF-Tu.GTP.leuZ-tRNA + 152 EF-Tu.GTP.lys1-tRNA + 80 EF-Tu.GTP.met1-tRNA + 96 EF-Tu.GTP.phe1-tRNA + 24 EF-Tu.GTP.pro1-tRNA + 24 EF-Tu.GTP.pro2-tRNA + 16 EF-Tu.GTP.proL-tRNA + 16 EF-Tu.GTP.proM-tRNA + 8 EF-Tu.GTP.ser1-tRNA + 16 EF-Tu.GTP.ser3-tRNA + 16 EF-Tu.GTP.serT-tRNA + 32 EF-Tu.GTP.serV-tRNA + 56 EF-Tu.GTP.thr1-tRNA + 24 EF-Tu.GTP.thr2-tRNA + 48 EF-Tu.GTP.thr3-tRNA + 24 EF-Tu.GTP.thrU-tRNA + 16 EF-Tu.GTP.trpT-tRNA + 72 EF-Tu.GTP.tyr1-tRNA + 48 EF-Tu.GTP.val1-tRNA + 40 EF-Tu.GTP.val2-tRNA + 48 EF-Tu.GTP.val3-tRNA + 11480 mg2 + rib_ini_b1692_8 → rib_70_elo1_b1692_8_cplx | several | - | - | -
tl_elo_b1692_8_rib2 | 2288 H2O + rib_70_elo1_b1692_8_cplx → 2288 EF-G.GDP + 2288 EF-Tu.GDP + 112 ala1_tRNA + 120 ala2_tRNA + 40 arg1_tRNA + 16 argX_tRNA + 104 asn1_tRNA + 136 asp1_tRNA + 32 cysT_tRNA + 8 fmet_tRNA + 64 gln1_tRNA + 40 gln2_tRNA + 144 glu1_tRNA + 136 gly1_tRNA + 48 glyT_tRNA + 48 glyU_tRNA + 4576 H+ + 32 hisR_tRNA + 112 ile1_tRNA + 64 leu1_tRNA + 56 leu2_tRNA + 48 leuU_tRNA + 80 leuZ_tRNA + 152 lys1_tRNA + 80 met1_tRNA + 11480 mg2 + 96 phe1_tRNA + 4576 Phosphate + 24 pro1_tRNA + 24 pro2_tRNA + 16 proL_tRNA + 16 proM_tRNA + rib_70_elo2_b1692_8_cplx + 8 ser1_tRNA + 16 ser3_tRNA + 16 serT_tRNA + 32 serV_tRNA + 56 thr1_tRNA + 24 thr2_tRNA + 48 thr3_tRNA + 24 thrU_tRNA + 16 trpT_tRNA + 72 tyr1_tRNA + 48 val1_tRNA + 40 val2_tRNA + 48 val3_tRNA | several | - | - | -
tl_elo_b1693_14_rib1 | 3514 EF-G.GTP + 308 EF-Tu.GTP.ala1-tRNA + 168 EF-Tu.GTP.ala2-tRNA + 140 EF-Tu.GTP.arg1-tRNA + 56 EF-Tu.GTP.asn1-tRNA + 252 EF-Tu.GTP.asp1-tRNA + 70 EF-Tu.GTP.gln1-tRNA + 42 EF-Tu.GTP.gln2-tRNA + 238 EF-Tu.GTP.glu1-tRNA + 140 EF-Tu.GTP.gly1-tRNA + 14 EF-Tu.GTP.glyU-tRNA + 84 EF-Tu.GTP.hisR-tRNA + 266 EF-Tu.GTP.ile1-tRNA + 154 EF-Tu.GTP.leu1-tRNA + 28 EF-Tu.GTP.leu2-tRNA + 84 EF-Tu.GTP.leuU-tRNA + 42 EF-Tu.GTP.leuZ-tRNA + 224 EF-Tu.GTP.lys1-tRNA + 140 EF-Tu.GTP.met1-tRNA + 112 EF-Tu.GTP.phe1-tRNA + 42 EF-Tu.GTP.pro1-tRNA + 28 EF-Tu.GTP.pro2-tRNA + 42 EF-Tu.GTP.proM-tRNA + 70 EF-Tu.GTP.ser1-tRNA + 42 EF-Tu.GTP.ser2-tRNA + 56 EF-Tu.GTP.ser3-tRNA + 70 EF-Tu.GTP.serV-tRNA + 112 EF-Tu.GTP.thr1-tRNA + 56 EF-Tu.GTP.thr2-tRNA + 70 EF-Tu.GTP.thr3-tRNA + 14 EF-Tu.GTP.trpT-tRNA + 70 EF-Tu.GTP.tyr1-tRNA + 182 EF-Tu.GTP.val1-tRNA + 70 EF-Tu.GTP.val2-tRNA + 28 EF-Tu.GTP.val3-tRNA + 17570 mg2 + rib_ini_b1693_14 → rib_70_elo1_b1693_14_cplx | several | - | - | -
tl_elo_b1693_14_rib2 | 3500 H2O + rib_70_elo1_b1693_14_cplx → 3500 EF-G.GDP + 3500 EF-Tu.GDP + 294 ala1_tRNA + 168 ala2_tRNA + 140 arg1_tRNA + 56 asn1_tRNA + 252 asp1_tRNA + 14 fmet_tRNA + 70 gln1_tRNA + 42 gln2_tRNA + 238 glu1_tRNA + 140 gly1_tRNA + 14 glyU_tRNA + 7000 H+ + 84 hisR_tRNA + 266 ile1_tRNA + 154 leu1_tRNA + 28 leu2_tRNA + 84 leuU_tRNA + 42 leuZ_tRNA + 224 lys1_tRNA + 140 met1_tRNA + 17570 mg2 + 112 phe1_tRNA + 7000 Phosphate + 42 pro1_tRNA + 28 pro2_tRNA + 42 proM_tRNA + rib_70_elo2_b1693_14_cplx + 70 ser1_tRNA + 42 ser2_tRNA + 56 ser3_tRNA + 70 serV_tRNA + 112 thr1_tRNA + 56 thr2_tRNA + 70 thr3_tRNA + 14 trpT_tRNA + 70 tyr1_tRNA + 182 val1_tRNA + 70 val2_tRNA + 28 val3_tRNA | several | - | - | -
tl_elo_b1693_1_rib1 | 251 EF-G.GTP + 22 EF-Tu.GTP.ala1-tRNA + 12 EF-Tu.GTP.ala2-tRNA + 10 EF-Tu.GTP.arg1-tRNA + 4 EF-Tu.GTP.asn1-tRNA + 18 EF-Tu.GTP.asp1-tRNA + 5 EF-Tu.GTP.gln1-tRNA + 3 EF-Tu.GTP.gln2-tRNA + 17 EF-Tu.GTP.glu1-tRNA + 10 EF-Tu.GTP.gly1-tRNA + EF-Tu.GTP.glyU-tRNA + 6 EF-Tu.GTP.hisR-tRNA + 19 EF-Tu.GTP.ile1-tRNA + 11 EF-Tu.GTP.leu1-tRNA + 2 EF-Tu.GTP.leu2-tRNA + 6 EF-Tu.GTP.leuU-tRNA + 3 EF-Tu.GTP.leuZ-tRNA + 16 EF-Tu.GTP.lys1-tRNA + 10 EF-Tu.GTP.met1-tRNA + 8 EF-Tu.GTP.phe1-tRNA + 3 EF-Tu.GTP.pro1-tRNA + 2 EF-Tu.GTP.pro2-tRNA + 3 EF-Tu.GTP.proM-tRNA + 5 EF-Tu.GTP.ser1-tRNA + 3 EF-Tu.GTP.ser2-tRNA + 4 EF-Tu.GTP.ser3-tRNA + 5 EF-Tu.GTP.serV-tRNA + 8 EF-Tu.GTP.thr1-tRNA + 4 EF-Tu.GTP.thr2-tRNA + 5 EF-Tu.GTP.thr3-tRNA + EF-Tu.GTP.trpT-tRNA + 5 EF-Tu.GTP.tyr1-tRNA + 13 EF-Tu.GTP.val1-tRNA + 5 EF-Tu.GTP.val2-tRNA + 2 EF-Tu.GTP.val3-tRNA + 1255 mg2 + rib_ini_b1693_1 → rib_70_elo1_b1693_1_cplx | several | - | - | -
tl_elo_b1693_1_rib2 | 250 H2O + rib_70_elo1_b1693_1_cplx → 250 EF-G.GDP + 250 EF-Tu.GDP + 21 ala1_tRNA + 12 ala2_tRNA + 10 arg1_tRNA + 4 asn1_tRNA + 18 asp1_tRNA + fmet_tRNA + 5 gln1_tRNA + 3 gln2_tRNA + 17 glu1_tRNA + 10 gly1_tRNA + glyU_tRNA + 500 H+ + 6 hisR_tRNA + 19 ile1_tRNA + 11 leu1_tRNA + 2 leu2_tRNA + 6 leuU_tRNA + 3 leuZ_tRNA + 16 lys1_tRNA + 10 met1_tRNA + 1255 mg2 + 8 phe1_tRNA + 500 Phosphate + 3 pro1_tRNA + 2 pro2_tRNA + 3 proM_tRNA + rib_70_elo2_b1693_1_cplx + 5 ser1_tRNA + 3 ser2_tRNA + 4 ser3_tRNA + 5 serV_tRNA + 8 thr1_tRNA + 4 thr2_tRNA + 5 thr3_tRNA + trpT_tRNA + 5 tyr1_tRNA + 13 val1_tRNA + 5 val2_tRNA + 2 val3_tRNA | several | - | - | -
tl_elo_b1693_7_rib1 | 1757 EF-G.GTP + 154 EF-Tu.GTP.ala1-tRNA + 84 EF-Tu.GTP.ala2-tRNA + 70 EF-Tu.GTP.arg1-tRNA + 28 EF-Tu.GTP.asn1-tRNA + 126 EF-Tu.GTP.asp1-tRNA + 35 EF-Tu.GTP.gln1-tRNA + 21 EF-Tu.GTP.gln2-tRNA + 119 EF-Tu.GTP.glu1-tRNA + 70 EF-Tu.GTP.gly1-tRNA + 7 EF-Tu.GTP.glyU-tRNA + 42 EF-Tu.GTP.hisR-tRNA + 133 EF-Tu.GTP.ile1-tRNA + 77 EF-Tu.GTP.leu1-tRNA + 14 EF-Tu.GTP.leu2-tRNA + 42 EF-Tu.GTP.leuU-tRNA + 21 EF-Tu.GTP.leuZ-tRNA + 112 EF-Tu.GTP.lys1-tRNA + 70 EF-Tu.GTP.met1-tRNA + 56 EF-Tu.GTP.phe1-tRNA + 21 EF-Tu.GTP.pro1-tRNA + 14 EF-Tu.GTP.pro2-tRNA + 21 EF-Tu.GTP.proM-tRNA + 35 EF-Tu.GTP.ser1-tRNA + 21 EF-Tu.GTP.ser2-tRNA + 28 EF-Tu.GTP.ser3-tRNA + 35 EF-Tu.GTP.serV-tRNA + 56 EF-Tu.GTP.thr1-tRNA + 28 EF-Tu.GTP.thr2-tRNA + 35 EF-Tu.GTP.thr3-tRNA + 7 EF-Tu.GTP.trpT-tRNA + 35 EF-Tu.GTP.tyr1-tRNA + 91 EF-Tu.GTP.val1-tRNA + 35 EF-Tu.GTP.val2-tRNA + 14 EF-Tu.GTP.val3-tRNA + 8785 mg2 + rib_ini_b1693_7 → rib_70_elo1_b1693_7_cplx | several | - | - | -
tl_elo_b1693_7_rib2 | 1750 H2O + rib_70_elo1_b1693_7_cplx → 1750 EF-G.GDP + 1750 EF-Tu.GDP + 147 ala1_tRNA + 84 ala2_tRNA + 70 arg1_tRNA + 28 asn1_tRNA + 126 asp1_tRNA + 7 fmet_tRNA + 35 gln1_tRNA + 21 gln2_tRNA + 119 glu1_tRNA + 70 gly1_tRNA + 7 glyU_tRNA + 3500 H+ + 42 hisR_tRNA + 133 ile1_tRNA + 77 leu1_tRNA + 14 leu2_tRNA + 42 leuU_tRNA + 21 leuZ_tRNA + 112 lys1_tRNA + 70 met1_tRNA + 8785 mg2 + 56 phe1_tRNA + 3500 Phosphate + 21 pro1_tRNA + 14 pro2_tRNA + 21 proM_tRNA + rib_70_elo2_b1693_7_cplx + 35 ser1_tRNA + 21 ser2_tRNA + 28 ser3_tRNA + 35 serV_tRNA + 56 thr1_tRNA + 28 thr2_tRNA + 35 thr3_tRNA + 7 trpT_tRNA + 35 tyr1_tRNA + 91 val1_tRNA + 35 val2_tRNA + 14 val3_tRNA | several | - | - | -
tl_elo_b1702_1_rib1 | 791 EF-G.GTP + 48 EF-Tu.GTP.ala1-tRNA + 23 EF-Tu.GTP.ala2-tRNA + 45 EF-Tu.GTP.arg1-tRNA + EF-Tu.GTP.argW-tRNA + 2 EF-Tu.GTP.argX-tRNA + 34 EF-Tu.GTP.asn1-tRNA + 54 EF-Tu.GTP.asp1-tRNA + 8 EF-Tu.GTP.cysT-tRNA + 29 EF-Tu.GTP.gln1-tRNA + 7 EF-Tu.GTP.gln2-tRNA + 60 EF-Tu.GTP.glu1-tRNA + 56 EF-Tu.GTP.gly1-tRNA + 3 EF-Tu.GTP.glyT-tRNA + 7 EF-Tu.GTP.glyU-tRNA + 13 EF-Tu.GTP.hisR-tRNA + 44 EF-Tu.GTP.ile1-tRNA + 35 EF-Tu.GTP.leu1-tRNA + 6 EF-Tu.GTP.leu2-tRNA + 16 EF-Tu.GTP.leuU-tRNA + EF-Tu.GTP.leuW-tRNA + EF-Tu.GTP.leuZ-tRNA + 33 EF-Tu.GTP.lys1-tRNA + 29 EF-Tu.GTP.met1-tRNA + 34 EF-Tu.GTP.phe1-tRNA + 26 EF-Tu.GTP.pro1-tRNA + 2 EF-Tu.GTP.pro2-tRNA + EF-Tu.GTP.proL-tRNA + 2 EF-Tu.GTP.proM-tRNA + 16 EF-Tu.GTP.ser1-tRNA + 12 EF-Tu.GTP.ser2-tRNA + 5 EF-Tu.GTP.ser3-tRNA + 6 EF-Tu.GTP.serT-tRNA + 8 EF-Tu.GTP.serV-tRNA + 17 EF-Tu.GTP.thr1-tRNA + 7 EF-Tu.GTP.thr2-tRNA + 5 EF-Tu.GTP.thr3-tRNA + 3 EF-Tu.GTP.thrU-tRNA + 7 EF-Tu.GTP.trpT-tRNA + 18 EF-Tu.GTP.tyr1-tRNA + 39 EF-Tu.GTP.val1-tRNA + 12 EF-Tu.GTP.val2-tRNA + 16 EF-Tu.GTP.val3-tRNA + 3955 mg2 + rib_ini_b1702_1 → rib_70_elo1_b1702_1_cplx | several | - | - | -
tl_elo_b1702_1_rib2 | 790 H2O + rib_70_elo1_b1702_1_cplx → 790 EF-G.GDP + 790 EF-Tu.GDP + 48 ala1_tRNA + 23 ala2_tRNA + 45 arg1_tRNA + argW_tRNA + 2 argX_tRNA + 34 asn1_tRNA + 54 asp1_tRNA + 8 cysT_tRNA + fmet_tRNA + 29 gln1_tRNA + 7 gln2_tRNA + 60 glu1_tRNA + 56 gly1_tRNA + 3 glyT_tRNA + 7 glyU_tRNA + 1580 H+ + 13 hisR_tRNA + 44 ile1_tRNA + 35 leu1_tRNA + 6 leu2_tRNA + 16 leuU_tRNA + leuW_tRNA + leuZ_tRNA + 32 lys1_tRNA + 29 met1_tRNA + 3955 mg2 + 34 phe1_tRNA + 1580 Phosphate + 26 pro1_tRNA + 2 pro2_tRNA + proL_tRNA + 2 proM_tRNA + rib_70_elo2_b1702_1_cplx + 16 ser1_tRNA + 12 ser2_tRNA + 5 ser3_tRNA + 6 serT_tRNA + 8 serV_tRNA + 17 thr1_tRNA + 7 thr2_tRNA + 5 thr3_tRNA + 3 thrU_tRNA + 7 trpT_tRNA + 18 tyr1_tRNA + 39 val1_tRNA + 12 val2_tRNA + 16 val3_tRNA | several | - | - | -
tl_elo_b1702_23_rib1 | 18193 EF-G.GTP + 1104 EF-Tu.GTP.ala1-tRNA + 529 EF-Tu.GTP.ala2-tRNA + 1035 EF-Tu.GTP.arg1-tRNA + 23 EF-Tu.GTP.argW-tRNA + 46 EF-Tu.GTP.argX-tRNA + 782 EF-Tu.GTP.asn1-tRNA + 1242 EF-Tu.GTP.asp1-tRNA + 184 EF-Tu.GTP.cysT-tRNA + 667 EF-Tu.GTP.gln1-tRNA + 161 EF-Tu.GTP.gln2-tRNA + 1380 EF-Tu.GTP.glu1-tRNA + 1288 EF-Tu.GTP.gly1-tRNA + 69 EF-Tu.GTP.glyT-tRNA + 161 EF-Tu.GTP.glyU-tRNA + 299 EF-Tu.GTP.hisR-tRNA + 1012 EF-Tu.GTP.ile1-tRNA + 805 EF-Tu.GTP.leu1-tRNA + 138 EF-Tu.GTP.leu2-tRNA + 368 EF-Tu.GTP.leuU-tRNA + 23 EF-Tu.GTP.leuW-tRNA + 23 EF-Tu.GTP.leuZ-tRNA + 759 EF-Tu.GTP.lys1-tRNA + 667 EF-Tu.GTP.met1-tRNA + 782 EF-Tu.GTP.phe1-tRNA + 598 EF-Tu.GTP.pro1-tRNA + 46 EF-Tu.GTP.pro2-tRNA + 23 EF-Tu.GTP.proL-tRNA + 46 EF-Tu.GTP.proM-tRNA + 368 EF-Tu.GTP.ser1-tRNA + 276 EF-Tu.GTP.ser2-tRNA + 115 EF-Tu.GTP.ser3-tRNA + 138 EF-Tu.GTP.serT-tRNA + 184 EF-Tu.GTP.serV-tRNA + 391 EF-Tu.GTP.thr1-tRNA + 161 EF-Tu.GTP.thr2-tRNA + 115 EF-Tu.GTP.thr3-tRNA + 69 EF-Tu.GTP.thrU-tRNA + 161 EF-Tu.GTP.trpT-tRNA + 414 EF-Tu.GTP.tyr1-tRNA + 897 EF-Tu.GTP.val1-tRNA + 276 EF-Tu.GTP.val2-tRNA + 368 EF-Tu.GTP.val3-tRNA + 90965 mg2 + rib_ini_b1702_23 → rib_70_elo1_b1702_23_cplx | several | - | - | -
tl_elo_b1702_23_rib2 | 18170 H2O + rib_70_elo1_b1702_23_cplx → 18170 EF-G.GDP + 18170 EF-Tu.GDP + 1104 ala1_tRNA + 529 ala2_tRNA + 1035 arg1_tRNA + 23 argW_tRNA + 46 argX_tRNA + 782 asn1_tRNA + 1242 asp1_tRNA + 184 cysT_tRNA + 23 fmet_tRNA + 667 gln1_tRNA + 161 gln2_tRNA + 1380 glu1_tRNA + 1288 gly1_tRNA + 69 glyT_tRNA + 161 glyU_tRNA + 36340 H+ + 299 hisR_tRNA + 1012 ile1_tRNA + 805 leu1_tRNA + 138 leu2_tRNA + 368 leuU_tRNA + 23 leuW_tRNA + 23 leuZ_tRNA + 736 lys1_tRNA + 667 met1_tRNA + 90965 mg2 + 782 phe1_tRNA + 36340 Phosphate + 598 pro1_tRNA + 46 pro2_tRNA + 23 proL_tRNA + 46 proM_tRNA + rib_70_elo2_b1702_23_cplx + 368 ser1_tRNA + 276 ser2_tRNA + 115 ser3_tRNA + 138 serT_tRNA + 184 serV_tRNA + 391 thr1_tRNA + 161 thr2_tRNA + 115 thr3_tRNA + 69 thrU_tRNA + 161 trpT_tRNA + 414 tyr1_tRNA + 897 val1_tRNA + 276 val2_tRNA + 368 val3_tRNA | several | - | - | -
tl_elo_b1702_46_rib1 | 36386 EF-G.GTP + 2208 EF-Tu.GTP.ala1-tRNA + 1058 EF-Tu.GTP.ala2-tRNA + 2070 EF-Tu.GTP.arg1-tRNA + 46 EF-Tu.GTP.argW-tRNA + 92 EF-Tu.GTP.argX-tRNA + 1564 EF-Tu.GTP.asn1-tRNA + 2484 EF-Tu.GTP.asp1-tRNA + 368 EF-Tu.GTP.cysT-tRNA + 1334 EF-Tu.GTP.gln1-tRNA + 322 EF-Tu.GTP.gln2-tRNA + 2760 EF-Tu.GTP.glu1-tRNA + 2576 EF-Tu.GTP.gly1-tRNA + 138 EF-Tu.GTP.glyT-tRNA + 322 EF-Tu.GTP.glyU-tRNA + 598 EF-Tu.GTP.hisR-tRNA + 2024 EF-Tu.GTP.ile1-tRNA + 1610 EF-Tu.GTP.leu1-tRNA + 276 EF-Tu.GTP.leu2-tRNA + 736 EF-Tu.GTP.leuU-tRNA + 46 EF-Tu.GTP.leuW-tRNA + 46 EF-Tu.GTP.leuZ-tRNA + 1518 EF-Tu.GTP.lys1-tRNA + 1334 EF-Tu.GTP.met1-tRNA + 1564 EF-Tu.GTP.phe1-tRNA + 1196 EF-Tu.GTP.pro1-tRNA + 92 EF-Tu.GTP.pro2-tRNA + 46 EF-Tu.GTP.proL-tRNA + 92 EF-Tu.GTP.proM-tRNA + 736 EF-Tu.GTP.ser1-tRNA + 552 EF-Tu.GTP.ser2-tRNA + 230 EF-Tu.GTP.ser3-tRNA + 276 EF-Tu.GTP.serT-tRNA + 368 EF-Tu.GTP.serV-tRNA + 782 EF-Tu.GTP.thr1-tRNA + 322 EF-Tu.GTP.thr2-tRNA + 230 EF-Tu.GTP.thr3-tRNA + 138 EF-Tu.GTP.thrU-tRNA + 322 EF-Tu.GTP.trpT-tRNA + 828 EF-Tu.GTP.tyr1-tRNA + 1794 EF-Tu.GTP.val1-tRNA + 552 EF-Tu.GTP.val2-tRNA + 736 EF-Tu.GTP.val3-tRNA + 181930 mg2 + rib_ini_b1702_46 → rib_70_elo1_b1702_46_cplx | several | - | - | -
tl_elo_b1702_46_rib2 | 36340 H2O + rib_70_elo1_b1702_46_cplx → 36340 EF-G.GDP + 36340 EF-Tu.GDP + 2208 ala1_tRNA + 1058 ala2_tRNA + 2070 arg1_tRNA + 46 argW_tRNA + 92 argX_tRNA + 1564 asn1_tRNA + 2484 asp1_tRNA + 368 cysT_tRNA + 46 fmet_tRNA + 1334 gln1_tRNA + 322 gln2_tRNA + 2760 glu1_tRNA + 2576 gly1_tRNA + 138 glyT_tRNA + 322 glyU_tRNA + 72680 H+ + 598 hisR_tRNA + 2024 ile1_tRNA + 1610 leu1_tRNA + 276 leu2_tRNA + 736 leuU_tRNA + 46 leuW_tRNA + 46 leuZ_tRNA + 1472 lys1_tRNA + 1334 met1_tRNA + 181930 mg2 + 1564 phe1_tRNA + 72680 Phosphate + 1196 pro1_tRNA + 92 pro2_tRNA + 46 proL_tRNA + 92 proM_tRNA + rib_70_elo2_b1702_46_cplx + 736 ser1_tRNA + 552 ser2_tRNA + 230 ser3_tRNA + 276 serT_tRNA + 368 serV_tRNA + 782 thr1_tRNA + 322 thr2_tRNA + 230 thr3_tRNA + 138 thrU_tRNA + 322 trpT_tRNA + 828 tyr1_tRNA + 1794 val1_tRNA + 552 val2_tRNA + 736 val3_tRNA | several | - | - | -
tl_elo_b1704_10_rib1 | 3470 EF-G.GTP + 190 EF-Tu.GTP.ala1-tRNA + 90 EF-Tu.GTP.ala2-tRNA + 210 EF-Tu.GTP.arg1-tRNA + 20 EF-Tu.GTP.argU-tRNA + 40 EF-Tu.GTP.argX-tRNA + 130 EF-Tu.GTP.asn1-tRNA + 200 EF-Tu.GTP.asp1-tRNA + 70 EF-Tu.GTP.cysT-tRNA + 130 EF-Tu.GTP.gln1-tRNA + 30 EF-Tu.GTP.gln2-tRNA + 220 EF-Tu.GTP.glu1-tRNA + 230 EF-Tu.GTP.gly1-tRNA + 30 EF-Tu.GTP.glyT-tRNA + 110 EF-Tu.GTP.hisR-tRNA + 230 EF-Tu.GTP.ile1-tRNA + 10 EF-Tu.GTP.ile2-tRNA + 140 EF-Tu.GTP.leu1-tRNA + 10 EF-Tu.GTP.leu2-tRNA + 90 EF-Tu.GTP.leuU-tRNA + 20 EF-Tu.GTP.leuW-tRNA + 60 EF-Tu.GTP.leuZ-tRNA + 120 EF-Tu.GTP.lys1-tRNA + 80 EF-Tu.GTP.met1-tRNA + 90 EF-Tu.GTP.phe1-tRNA + 50 EF-Tu.GTP.pro1-tRNA + 20 EF-Tu.GTP.pro2-tRNA + 30 EF-Tu.GTP.proL-tRNA + 40 EF-Tu.GTP.proM-tRNA + 40 EF-Tu.GTP.ser1-tRNA + 20 EF-Tu.GTP.ser2-tRNA + 40 EF-Tu.GTP.ser3-tRNA + 10 EF-Tu.GTP.serT-tRNA + 90 EF-Tu.GTP.serV-tRNA + 150 EF-Tu.GTP.thr1-tRNA + 50 EF-Tu.GTP.thr2-tRNA + 60 EF-Tu.GTP.thr3-tRNA + 30 EF-Tu.GTP.trpT-tRNA + 90 EF-Tu.GTP.tyr1-tRNA + 110 EF-Tu.GTP.val1-tRNA + 70 EF-Tu.GTP.val2-tRNA + 20 EF-Tu.GTP.val3-tRNA + 17350 mg2 + rib_ini_b1704_10 → rib_70_elo1_b1704_10_cplx | several | - | - | -
tl_elo_b1704_10_rib2 | 3460 H2O + rib_70_elo1_b1704_10_cplx → 3460 EF-G.GDP + 3460 EF-Tu.GDP + 190 ala1_tRNA + 90 ala2_tRNA + 210 arg1_tRNA + 20 argU_tRNA + 40 argX_tRNA + 130 asn1_tRNA + 200 asp1_tRNA + 70 cysT_tRNA + 10 fmet_tRNA + 130 gln1_tRNA + 30 gln2_tRNA + 220 glu1_tRNA + 230 gly1_tRNA + 30 glyT_tRNA + 6920 H+ + 110 hisR_tRNA + 230 ile1_tRNA + 10 ile2_tRNA + 140 leu1_tRNA + 10 leu2_tRNA + 90 leuU_tRNA + 20 leuW_tRNA + 60 leuZ_tRNA + 120 lys1_tRNA + 80 met1_tRNA + 17350 mg2 + 80 phe1_tRNA + 6920 Phosphate + 50 pro1_tRNA + 20 pro2_tRNA + 30 proL_tRNA + 40 proM_tRNA + rib_70_elo2_b1704_10_cplx + 40 ser1_tRNA + 20 ser2_tRNA + 40 ser3_tRNA + 10 serT_tRNA + 90 serV_tRNA + 150 thr1_tRNA + 50 thr2_tRNA + 60 thr3_tRNA + 30 trpT_tRNA + 90 tyr1_tRNA + 110 val1_tRNA + 70 val2_tRNA + 20 val3_tRNA | several | - | - | -
tl_elo_b1704_1_rib1 | 347 EF-G.GTP + 19 EF-Tu.GTP.ala1-tRNA + 9 EF-Tu.GTP.ala2-tRNA + 21 EF-Tu.GTP.arg1-tRNA + 2 EF-Tu.GTP.argU-tRNA + 4 EF-Tu.GTP.argX-tRNA + 13 EF-Tu.GTP.asn1-tRNA + 20 EF-Tu.GTP.asp1-tRNA + 7 EF-Tu.GTP.cysT-tRNA + 13 EF-Tu.GTP.gln1-tRNA + 3 EF-Tu.GTP.gln2-tRNA + 22 EF-Tu.GTP.glu1-tRNA + 23 EF-Tu.GTP.gly1-tRNA + 3 EF-Tu.GTP.glyT-tRNA + 11 EF-Tu.GTP.hisR-tRNA + 23 EF-Tu.GTP.ile1-tRNA + EF-Tu.GTP.ile2-tRNA + 14 EF-Tu.GTP.leu1-tRNA + EF-Tu.GTP.leu2-tRNA + 9 EF-Tu.GTP.leuU-tRNA + 2 EF-Tu.GTP.leuW-tRNA + 6 EF-Tu.GTP.leuZ-tRNA + 12 EF-Tu.GTP.lys1-tRNA + 8 EF-Tu.GTP.met1-tRNA + 9 EF-Tu.GTP.phe1-tRNA + 5 EF-Tu.GTP.pro1-tRNA + 2 EF-Tu.GTP.pro2-tRNA + 3 EF-Tu.GTP.proL-tRNA + 4 EF-Tu.GTP.proM-tRNA + 4 EF-Tu.GTP.ser1-tRNA + 2 EF-Tu.GTP.ser2-tRNA + 4 EF-Tu.GTP.ser3-tRNA + EF-Tu.GTP.serT-tRNA + 9 EF-Tu.GTP.serV-tRNA + 15 EF-Tu.GTP.thr1-tRNA + 5 EF-Tu.GTP.thr2-tRNA + 6 EF-Tu.GTP.thr3-tRNA + 3 EF-Tu.GTP.trpT-tRNA + 9 EF-Tu.GTP.tyr1-tRNA + 11 EF-Tu.GTP.val1-tRNA + 7 EF-Tu.GTP.val2-tRNA + 2 EF-Tu.GTP.val3-tRNA + 1735 mg2 + rib_ini_b1704_1 → rib_70_elo1_b1704_1_cplx | several | - | - | -
tl_elo_b1704_1_rib2 | 346 H2O + rib_70_elo1_b1704_1_cplx → 346 EF-G.GDP + 346 EF-Tu.GDP + 19 ala1_tRNA + 9 ala2_tRNA + 21 arg1_tRNA + 2 argU_tRNA + 4 argX_tRNA + 13 asn1_tRNA + 20 asp1_tRNA + 7 cysT_tRNA + fmet_tRNA + 13 gln1_tRNA + 3 gln2_tRNA + 22 glu1_tRNA + 23 gly1_tRNA + 3 glyT_tRNA + 692 H+ + 11 hisR_tRNA + 23 ile1_tRNA + ile2_tRNA + 14 leu1_tRNA + leu2_tRNA + 9 leuU_tRNA + 2 leuW_tRNA + 6 leuZ_tRNA + 12 lys1_tRNA + 8 met1_tRNA + 1735 mg2 + 8 phe1_tRNA + 692 Phosphate + 5 pro1_tRNA + 2 pro2_tRNA + 3 proL_tRNA + 4 proM_tRNA + rib_70_elo2_b1704_1_cplx + 4 ser1_tRNA + 2 ser2_tRNA + 4 ser3_tRNA + serT_tRNA + 9 serV_tRNA + 15 thr1_tRNA + 5 thr2_tRNA + 6 thr3_tRNA + 3 trpT_tRNA + 9 tyr1_tRNA + 11 val1_tRNA + 7 val2_tRNA + 2 val3_tRNA | several | - | - | -
tl_elo_b1704_20_rib1 | 6940 EF-G.GTP + 380 EF-Tu.GTP.ala1-tRNA + 180 EF-Tu.GTP.ala2-tRNA + 420 EF-Tu.GTP.arg1-tRNA + 40 EF-Tu.GTP.argU-tRNA + 80 EF-Tu.GTP.argX-tRNA + 260 EF-Tu.GTP.asn1-tRNA + 400 EF-Tu.GTP.asp1-tRNA + 140 EF-Tu.GTP.cysT-tRNA + 260 EF-Tu.GTP.gln1-tRNA + 60 EF-Tu.GTP.gln2-tRNA + 440 EF-Tu.GTP.glu1-tRNA + 460 EF-Tu.GTP.gly1-tRNA + 60 EF-Tu.GTP.glyT-tRNA + 220 EF-Tu.GTP.hisR-tRNA + 460 EF-Tu.GTP.ile1-tRNA + 20 EF-Tu.GTP.ile2-tRNA + 280 EF-Tu.GTP.leu1-tRNA + 20 EF-Tu.GTP.leu2-tRNA + 180 EF-Tu.GTP.leuU-tRNA + 40 EF-Tu.GTP.leuW-tRNA + 120 EF-Tu.GTP.leuZ-tRNA + 240 EF-Tu.GTP.lys1-tRNA + 160 EF-Tu.GTP.met1-tRNA + 180 EF-Tu.GTP.phe1-tRNA + 100 EF-Tu.GTP.pro1-tRNA + 40 EF-Tu.GTP.pro2-tRNA + 60 EF-Tu.GTP.proL-tRNA + 80 EF-Tu.GTP.proM-tRNA + 80 EF-Tu.GTP.ser1-tRNA + 40 EF-Tu.GTP.ser2-tRNA + 80 EF-Tu.GTP.ser3-tRNA + 20 EF-Tu.GTP.serT-tRNA + 180 EF-Tu.GTP.serV-tRNA + 300 EF-Tu.GTP.thr1-tRNA + 100 EF-Tu.GTP.thr2-tRNA + 120 EF-Tu.GTP.thr3-tRNA + 60 EF-Tu.GTP.trpT-tRNA + 180 EF-Tu.GTP.tyr1-tRNA + 220 EF-Tu.GTP.val1-tRNA + 140 EF-Tu.GTP.val2-tRNA + 40 EF-Tu.GTP.val3-tRNA + 34700 mg2 + rib_ini_b1704_20 → rib_70_elo1_b1704_20_cplx | several | - | - | -
tl_elo_b1704_20_rib2 | 6920 H2O + rib_70_elo1_b1704_20_cplx → 6920 EF-G.GDP + 6920 EF-Tu.GDP + 380 ala1_tRNA + 180 ala2_tRNA + 420 arg1_tRNA + 40 argU_tRNA + 80 argX_tRNA + 260 asn1_tRNA + 400 asp1_tRNA + 140 cysT_tRNA + 20 fmet_tRNA + 260 gln1_tRNA + 60 gln2_tRNA + 440 glu1_tRNA + 460 gly1_tRNA + 60 glyT_tRNA + 13840 H+ + 220 hisR_tRNA + 460 ile1_tRNA + 20 ile2_tRNA + 280 leu1_tRNA + 20 leu2_tRNA + 180 leuU_tRNA + 40 leuW_tRNA + 120 leuZ_tRNA + 240 lys1_tRNA + 160 met1_tRNA + 34700 mg2 + 160 phe1_tRNA + 13840 Phosphate + 100 pro1_tRNA + 40 pro2_tRNA + 60 proL_tRNA + 80 proM_tRNA + rib_70_elo2_b1704_20_cplx + 80 ser1_tRNA + 40 ser2_tRNA + 80 ser3_tRNA + 20 serT_tRNA + 180 serV_tRNA + 300 thr1_tRNA + 100 thr2_tRNA + 120 thr3_tRNA + 60 trpT_tRNA + 180 tyr1_tRNA + 220 val1_tRNA + 140 val2_tRNA + 40 val3_tRNA | several | - | - | -
tl_elo_b1712_1_rib1 | 98 EF-G.GTP + 5 EF-Tu.GTP.ala1-tRNA + EF-Tu.GTP.ala2-tRNA + 6 EF-Tu.GTP.arg1-tRNA + EF-Tu.GTP.argU-tRNA + 3 EF-Tu.GTP.argX-tRNA + 5 EF-Tu.GTP.asn1-tRNA + 6 EF-Tu.GTP.asp1-tRNA + 2 EF-Tu.GTP.gln1-tRNA + EF-Tu.GTP.gln2-tRNA + 11 EF-Tu.GTP.glu1-tRNA + 4 EF-Tu.GTP.gly1-tRNA + EF-Tu.GTP.glyT-tRNA + 2 EF-Tu.GTP.glyU-tRNA + 3 EF-Tu.GTP.ile1-tRNA + 5 EF-Tu.GTP.leu1-tRNA + 4 EF-Tu.GTP.leuU-tRNA + EF-Tu.GTP.leuZ-tRNA + 10 EF-Tu.GTP.lys1-tRNA + EF-Tu.GTP.met1-tRNA + 6 EF-Tu.GTP.phe1-tRNA + 2 EF-Tu.GTP.pro1-tRNA + 3 EF-Tu.GTP.proL-tRNA + EF-Tu.GTP.ser2-tRNA + EF-Tu.GTP.ser3-tRNA + EF-Tu.GTP.serT-tRNA + 2 EF-Tu.GTP.serV-tRNA + EF-Tu.GTP.thr1-tRNA + EF-Tu.GTP.thr3-tRNA + 2 EF-Tu.GTP.thrU-tRNA + EF-Tu.GTP.tyr1-tRNA + 3 EF-Tu.GTP.val1-tRNA + EF-Tu.GTP.val2-tRNA + EF-Tu.GTP.val3-tRNA + 490 mg2 + rib_ini_b1712_1 → rib_70_elo1_b1712_1_cplx | several | - | - | -
tl_elo_b1712_1_rib2 | 97 H2O + rib_70_elo1_b1712_1_cplx → 97 EF-G.GDP + 97 EF-Tu.GDP + 5 ala1_tRNA + ala2_tRNA + 6 arg1_tRNA + argU_tRNA + 3 argX_tRNA + 5 asn1_tRNA + 6 asp1_tRNA + fmet_tRNA + 2 gln1_tRNA + gln2_tRNA + 10 glu1_tRNA + 4 gly1_tRNA + glyT_tRNA + 2 glyU_tRNA + 194 H+ + 3 ile1_tRNA + 5 leu1_tRNA + 4 leuU_tRNA + leuZ_tRNA + 10 lys1_tRNA + met1_tRNA + 490 mg2 + 6 phe1_tRNA + 194 Phosphate + 2 pro1_tRNA + 3 proL_tRNA + rib_70_elo2_b1712_1_cplx + ser2_tRNA + ser3_tRNA + serT_tRNA + 2 serV_tRNA + thr1_tRNA + thr3_tRNA + 2 thrU_tRNA + tyr1_tRNA + 3 val1_tRNA + val2_tRNA + val3_tRNA | several | - | - | -
tl_elo_b1712_2_rib1 | 196 EF-G.GTP + 10 EF-Tu.GTP.ala1-tRNA + 2 EF-Tu.GTP.ala2-tRNA + 12 EF-Tu.GTP.arg1-tRNA + 2 EF-Tu.GTP.argU-tRNA + 6 EF-Tu.GTP.argX-tRNA + 10 EF-Tu.GTP.asn1-tRNA + 12 EF-Tu.GTP.asp1-tRNA + 4 EF-Tu.GTP.gln1-tRNA + 2 EF-Tu.GTP.gln2-tRNA + 22 EF-Tu.GTP.glu1-tRNA + 8 EF-Tu.GTP.gly1-tRNA + 2 EF-Tu.GTP.glyT-tRNA + 4 EF-Tu.GTP.glyU-tRNA + 6 EF-Tu.GTP.ile1-tRNA + 10 EF-Tu.GTP.leu1-tRNA + 8 EF-Tu.GTP.leuU-tRNA + 2 EF-Tu.GTP.leuZ-tRNA + 20 EF-Tu.GTP.lys1-tRNA + 2 EF-Tu.GTP.met1-tRNA + 12 EF-Tu.GTP.phe1-tRNA + 4 EF-Tu.GTP.pro1-tRNA + 6 EF-Tu.GTP.proL-tRNA + 2 EF-Tu.GTP.ser2-tRNA + 2 EF-Tu.GTP.ser3-tRNA + 2 EF-Tu.GTP.serT-tRNA + 4 EF-Tu.GTP.serV-tRNA + 2 EF-Tu.GTP.thr1-tRNA + 2 EF-Tu.GTP.thr3-tRNA + 4 EF-Tu.GTP.thrU-tRNA + 2 EF-Tu.GTP.tyr1-tRNA + 6 EF-Tu.GTP.val1-tRNA + 2 EF-Tu.GTP.val2-tRNA + 2 EF-Tu.GTP.val3-tRNA + 980 mg2 + rib_ini_b1712_2 → rib_70_elo1_b1712_2_cplx | several | - | - | -
tl_elo_b1712_2_rib2 | 194 H2O + rib_70_elo1_b1712_2_cplx → 194 EF-G.GDP + 194 EF-Tu.GDP + 10 ala1_tRNA + 2 ala2_tRNA + 12 arg1_tRNA + 2 argU_tRNA + 6 argX_tRNA + 10 asn1_tRNA + 12 asp1_tRNA + 2 fmet_tRNA + 4 gln1_tRNA + 2 gln2_tRNA + 20 glu1_tRNA + 8 gly1_tRNA + 2 glyT_tRNA + 4 glyU_tRNA + 388 H+ + 6 ile1_tRNA + 10 leu1_tRNA + 8 leuU_tRNA + 2 leuZ_tRNA + 20 lys1_tRNA + 2 met1_tRNA + 980 mg2 + 12 phe1_tRNA + 388 Phosphate + 4 pro1_tRNA + 6 proL_tRNA + rib_70_elo2_b1712_2_cplx + 2 ser2_tRNA + 2 ser3_tRNA + 2 serT_tRNA + 4 serV_tRNA + 2 thr1_tRNA + 2 thr3_tRNA + 4 thrU_tRNA + 2 tyr1_tRNA + 6 val1_tRNA + 2 val2_tRNA + 2 val3_tRNA | several | - | - | -
tl_elo_b1712_5_rib1 | 490 EF-G.GTP + 25 EF-Tu.GTP.ala1-tRNA + 5 EF-Tu.GTP.ala2-tRNA + 30 EF-Tu.GTP.arg1-tRNA + 5 EF-Tu.GTP.argU-tRNA + 15 EF-Tu.GTP.argX-tRNA + 25 EF-Tu.GTP.asn1-tRNA + 30 EF-Tu.GTP.asp1-tRNA + 10 EF-Tu.GTP.gln1-tRNA + 5 EF-Tu.GTP.gln2-tRNA + 55 EF-Tu.GTP.glu1-tRNA + 20 EF-Tu.GTP.gly1-tRNA + 5 EF-Tu.GTP.glyT-tRNA + 10 EF-Tu.GTP.glyU-tRNA + 15 EF-Tu.GTP.ile1-tRNA + 25 EF-Tu.GTP.leu1-tRNA + 20 EF-Tu.GTP.leuU-tRNA + 5 EF-Tu.GTP.leuZ-tRNA + 50 EF-Tu.GTP.lys1-tRNA + 5 EF-Tu.GTP.met1-tRNA + 30 EF-Tu.GTP.phe1-tRNA + 10 EF-Tu.GTP.pro1-tRNA + 15 EF-Tu.GTP.proL-tRNA + 5 EF-Tu.GTP.ser2-tRNA + 5 EF-Tu.GTP.ser3-tRNA + 5 EF-Tu.GTP.serT-tRNA + 10 EF-Tu.GTP.serV-tRNA + 5 EF-Tu.GTP.thr1-tRNA + 5 EF-Tu.GTP.thr3-tRNA + 10 EF-Tu.GTP.thrU-tRNA + 5 EF-Tu.GTP.tyr1-tRNA + 15 EF-Tu.GTP.val1-tRNA + 5 EF-Tu.GTP.val2-tRNA + 5 EF-Tu.GTP.val3-tRNA + 2450 mg2 + rib_ini_b1712_5 → rib_70_elo1_b1712_5_cplx | several | - | - | -
tl_elo_b1712_5_rib2 | 485 H2O + rib_70_elo1_b1712_5_cplx → 485 EF-G.GDP + 485 EF-Tu.GDP + 25 ala1_tRNA + 5 ala2_tRNA + 30 arg1_tRNA + 5 argU_tRNA + 15 argX_tRNA + 25 asn1_tRNA + 30 asp1_tRNA + 5 fmet_tRNA + 10 gln1_tRNA + 5 gln2_tRNA + 50 glu1_tRNA + 20 gly1_tRNA + 5 glyT_tRNA + 10 glyU_tRNA + 970 H+ + 15 ile1_tRNA + 25 leu1_tRNA + 20 leuU_tRNA + 5 leuZ_tRNA + 50 lys1_tRNA + 5 met1_tRNA + 2450 mg2 + 30 phe1_tRNA + 970 Phosphate + 10 pro1_tRNA + 15 proL_tRNA + rib_70_elo2_b1712_5_cplx + 5 ser2_tRNA + 5 ser3_tRNA + 5 serT_tRNA + 10 serV_tRNA + 5 thr1_tRNA + 5 thr3_tRNA + 10 thrU_tRNA + 5 tyr1_tRNA + 15 val1_tRNA + 5 val2_tRNA + 5 val3_tRNA | several | - | - | -
tl_elo_b1713_1_rib1 | 794 EF-G.GTP + 60 EF-Tu.GTP.ala1-tRNA + 10 EF-Tu.GTP.ala2-tRNA + 51 EF-Tu.GTP.arg1-tRNA + EF-Tu.GTP.argW-tRNA + EF-Tu.GTP.argX-tRNA + 31 EF-Tu.GTP.asn1-tRNA + 52 EF-Tu.GTP.asp1-tRNA + 13 EF-Tu.GTP.cysT-tRNA + 19 EF-Tu.GTP.gln1-tRNA + 5 EF-Tu.GTP.gln2-tRNA + 65 EF-Tu.GTP.glu1-tRNA + 57 EF-Tu.GTP.gly1-tRNA + 5 EF-Tu.GTP.glyU-tRNA + 17 EF-Tu.GTP.hisR-tRNA + 49 EF-Tu.GTP.ile1-tRNA + EF-Tu.GTP.ile2-tRNA + 59 EF-Tu.GTP.leu1-tRNA + 3 EF-Tu.GTP.leu2-tRNA + 14 EF-Tu.GTP.leuU-tRNA + EF-Tu.GTP.leuW-tRNA + 7 EF-Tu.GTP.leuZ-tRNA + 35 EF-Tu.GTP.lys1-tRNA + 13 EF-Tu.GTP.met1-tRNA + 19 EF-Tu.GTP.phe1-tRNA + 27 EF-Tu.GTP.pro1-tRNA + 3 EF-Tu.GTP.pro2-tRNA + EF-Tu.GTP.proL-tRNA + 6 EF-Tu.GTP.proM-tRNA + 4 EF-Tu.GTP.ser1-tRNA + 10 EF-Tu.GTP.ser2-tRNA + EF-Tu.GTP.ser3-tRNA + 2 EF-Tu.GTP.serT-tRNA + 15 EF-Tu.GTP.serV-tRNA + 17 EF-Tu.GTP.thr1-tRNA + 10 EF-Tu.GTP.thr2-tRNA + 5 EF-Tu.GTP.thr3-tRNA + 4 EF-Tu.GTP.thrU-tRNA + 8 EF-Tu.GTP.trpT-tRNA + 14 EF-Tu.GTP.tyr1-tRNA + 40 EF-Tu.GTP.val1-tRNA + 9 EF-Tu.GTP.val2-tRNA + 30 EF-Tu.GTP.val3-tRNA + 3970 mg2 + rib_ini_b1713_1 → rib_70_elo1_b1713_1_cplx | several | - | - | -
tl_elo_b1713_1_rib2 | 793 H2O + rib_70_elo1_b1713_1_cplx → 793 EF-G.GDP + 793 EF-Tu.GDP + 60 ala1_tRNA + 10 ala2_tRNA + 51 arg1_tRNA + argW_tRNA + argX_tRNA + 31 asn1_tRNA + 51 asp1_tRNA + 13 cysT_tRNA + fmet_tRNA + 19 gln1_tRNA + 5 gln2_tRNA + 65 glu1_tRNA + 57 gly1_tRNA + 5 glyU_tRNA + 1586 H+ + 17 hisR_tRNA + 49 ile1_tRNA + ile2_tRNA + 59 leu1_tRNA + 3 leu2_tRNA + 14 leuU_tRNA + leuW_tRNA + 7 leuZ_tRNA + 35 lys1_tRNA + 13 met1_tRNA + 3970 mg2 + 19 phe1_tRNA + 1586 Phosphate + 27 pro1_tRNA + 3 pro2_tRNA + proL_tRNA + 6 proM_tRNA + rib_70_elo2_b1713_1_cplx + 4 ser1_tRNA + 10 ser2_tRNA + ser3_tRNA + 2 serT_tRNA + 15 serV_tRNA + 17 thr1_tRNA + 10 thr2_tRNA + 5 thr3_tRNA + 4 thrU_tRNA + 8 trpT_tRNA + 14 tyr1_tRNA + 40 val1_tRNA + 9 val2_tRNA + 30 val3_tRNA | several | - | - | -
tl_elo_b1713_23_rib1 | 18262 EF-G.GTP + 1380 EF-Tu.GTP.ala1-tRNA + 230 EF-Tu.GTP.ala2-tRNA + 1173 EF-Tu.GTP.arg1-tRNA + 23 EF-Tu.GTP.argW-tRNA + 23 EF-Tu.GTP.argX-tRNA + 713 EF-Tu.GTP.asn1-tRNA + 1196 EF-Tu.GTP.asp1-tRNA + 299 EF-Tu.GTP.cysT-tRNA + 437 EF-Tu.GTP.gln1-tRNA + 115 EF-Tu.GTP.gln2-tRNA + 1495 EF-Tu.GTP.glu1-tRNA + 1311 EF-Tu.GTP.gly1-tRNA + 115 EF-Tu.GTP.glyU-tRNA + 391 EF-Tu.GTP.hisR-tRNA + 1127 EF-Tu.GTP.ile1-tRNA + 23 EF-Tu.GTP.ile2-tRNA + 1357 EF-Tu.GTP.leu1-tRNA + 69 EF-Tu.GTP.leu2-tRNA + 322 EF-Tu.GTP.leuU-tRNA + 23 EF-Tu.GTP.leuW-tRNA + 161 EF-Tu.GTP.leuZ-tRNA + 805 EF-Tu.GTP.lys1-tRNA + 299 EF-Tu.GTP.met1-tRNA + 437 EF-Tu.GTP.phe1-tRNA + 621 EF-Tu.GTP.pro1-tRNA + 69 EF-Tu.GTP.pro2-tRNA + 23 EF-Tu.GTP.proL-tRNA + 138 EF-Tu.GTP.proM-tRNA + 92 EF-Tu.GTP.ser1-tRNA + 230 EF-Tu.GTP.ser2-tRNA + 23 EF-Tu.GTP.ser3-tRNA + 46 EF-Tu.GTP.serT-tRNA + 345 EF-Tu.GTP.serV-tRNA + 391 EF-Tu.GTP.thr1-tRNA + 230 EF-Tu.GTP.thr2-tRNA + 115 EF-Tu.GTP.thr3-tRNA + 92 EF-Tu.GTP.thrU-tRNA + 184 EF-Tu.GTP.trpT-tRNA + 322 EF-Tu.GTP.tyr1-tRNA + 920 EF-Tu.GTP.val1-tRNA + 207 EF-Tu.GTP.val2-tRNA + 690 EF-Tu.GTP.val3-tRNA + 91310 mg2 + rib_ini_b1713_23 → rib_70_elo1_b1713_23_cplx | several | - | - | -
tl_elo_b1713_23_rib2 | 18239 H2O + rib_70_elo1_b1713_23_cplx → 18239 EF-G.GDP + 18239 EF-Tu.GDP + 1380 ala1_tRNA + 230 ala2_tRNA + 1173 arg1_tRNA + 23 argW_tRNA + 23 argX_tRNA + 713 asn1_tRNA + 1173 asp1_tRNA + 299 cysT_tRNA + 23 fmet_tRNA + 437 gln1_tRNA + 115 gln2_tRNA + 1495 glu1_tRNA + 1311 gly1_tRNA + 115 glyU_tRNA + 36478 H+ + 391 hisR_tRNA + 1127 ile1_tRNA + 23 ile2_tRNA + 1357 leu1_tRNA + 69 leu2_tRNA + 322 leuU_tRNA + 23 leuW_tRNA + 161 leuZ_tRNA + 805 lys1_tRNA + 299 met1_tRNA + 91310 mg2 + 437 phe1_tRNA + 36478 Phosphate + 621 pro1_tRNA + 69 pro2_tRNA + 23 proL_tRNA + 138 proM_tRNA + rib_70_elo2_b1713_23_cplx + 92 ser1_tRNA + 230 ser2_tRNA + 23 ser3_tRNA + 46 serT_tRNA + 345 serV_tRNA + 391 thr1_tRNA + 230 thr2_tRNA + 115 thr3_tRNA + 92 thrU_tRNA + 184 trpT_tRNA + 322 tyr1_tRNA + 920 val1_tRNA + 207 val2_tRNA + 690 val3_tRNA | several | - | - | -